28116.7 (emmamglass/PATHGENN): Lysine biosynthesis
Organism: Bacteroides ovatus
15 reactions and 25 genes.
The model file names no subsystems; reactions are grouped by the subsystem or pathway that their identifiers have in BiGG, VMH, KEGG or MetaCyc, so a group may be only a fragment of its pathway.
The model names genes by KEGG entries, such as sda:GGS_0373. These are probably homologs, not this organism's own genes.

1. N-Succinyl-LL-2,6-diaminoheptanedioate amidohydrolase (rxn01973_c), EC 3.5.1.18
   N-Succinyl-L-2,6-diaminopimelate + H2O <=> Succinate + LL-2,6-Diaminopimelate  (cytosol)
   Genes: sda:GGS_0373

2. Ll-Dap Aminotransferase (rxn24414_c), EC 2.6.1.83
   LL-2,6-Diaminopimelate + 2-Oxoglutarate => tetrahydrodipicolinate + H2O + L-Glutamate + H+  (cytosol)
   Genes: boa:Bovatus_04052 or boa:Bovatus_01201

3. 2-Aminoadipic Aminotransferase (rxn17384_c), EC 2.6.1.39
   2-Oxoglutarate + L-2-Aminoadipate <=> 2-Oxoadipate + L-Glutamate  (cytosol)
   Genes: ctm:Cabther_A1999 or boa:Bovatus_02363 or scd:Spica_0930 or cst:CLOST_1932

4. Acetyl-L,L-diaminopimelate aminotransferase (rxn03086_c), EC 2.6.1.-
   N-acetyl-LL-2,6-diaminopimelate + 2-Oxoglutarate <=> L-2-Acetamido-6-oxopimelate + L-Glutamate  (cytosol)
   Genes: ptb:DER53_09225

5. N-Succinyl-L-2,6-Diaminoheptanedioate:2-Oxoglutarate Amino-Transferase (rxn03087_c), EC 2.6.1.17
   2-Oxoglutarate + N-Succinyl-L-2,6-diaminopimelate <=> N-Succinyl-L-2-amino-6-oxopimelate + L-Glutamate  (cytosol)
   Genes: boa:Bovatus_03873

6. Acetyl-CoA:L-2,3,4,5-tetrahydrodipicolinate N2-acetyltransferase (rxn03030_c), EC 2.3.1.89
   H2O + Acetyl-CoA + tetrahydrodipicolinate <=> L-2-Acetamido-6-oxopimelate + CoA  (cytosol)
   Genes: paek:D3873_03995 or fre:Franean1_5884 or ppm:PPSC2_17475

7. (S)-2,3,4,5-tetrahydropyridine-2,6-dicarboxylate:NAD(P)+ oxidoreductase (rxn27816_c), EC 1.3.1.26
   NAD + tetrahydrodipicolinate <=> Dihydrodipicolinate + NADH + H+  (cytosol)
   Genes: boa:Bovatus_03433

8. (S)-2,3,4,5-tetrahydropyridine-2,6-dicarboxylate:NAD(P)+ oxidoreductase (rxn27815_c), EC 1.3.1.26
   NADP + tetrahydrodipicolinate <=> NADPH + H+ + Dihydrodipicolinate  (cytosol)
   Genes: boa:Bovatus_03433

9. DAPE (rxn27789_c), EC 5.1.1.7
   LL-2,6-Diaminopimelate <=> meso-2,6-Diaminopimelate  (cytosol)
   Genes: boa:Bovatus_01200

10. meso-2,6-diaminoheptanedioate:NADP+ oxidoreductase (deaminating) (rxn01991_c), EC 1.4.1.16
   meso-2,6-Diaminopimelate + H2O + NADP <=> L-2-Amino-6-oxopimelate + NH3 + NADPH + H+  (cytosol)
   Genes: boa:Bovatus_02055

11. Udp-N-Acetylmuramoyl-L-Alanyl-D-Glutamate:(L)-Meso-2,6-Diaminoheptanedioate Gamma-Ligase (Adp-Forming) (rxn02011_c), EC 6.3.2.13
   UDP-N-acetylmuramoyl-L-alanyl-D-glutamate + ATP + meso-2,6-Diaminopimelate => UDP-N-acetylmuramoyl-L-alanyl-D-gamma-glutamyl-meso-2-6-diaminopimelate + ADP + Phosphate + H+  (cytosol)
   Genes: boa:Bovatus_03587

12. UDP-N-acetylmuramoyl-L-alanyl-D-glutamyl-meso-2,6-diaminopimeloyl-D-alanyl-D-alanine synthetase (rxn13914_c), EC 6.3.2.10, 6.3.2.15
   Ala-Ala + ATP + UDP-N-acetylmuramoyl-L-alanyl-D-gamma-glutamyl-meso-2-6-diaminopimelate <=> UDP-N-acetylmuramoyl-L-alanyl-D-glutamyl-6-carboxy-L-lysyl-D-alanyl- D-alanine + ADP + Phosphate + H+  (cytosol)
   Genes: mmc:Mmcs_4665 or dsf:UWK_01734 or net:Neut_0908 or hmo:HM1_1592 or boa:Bovatus_03769

13. DAP-decarboxylase (rxn27788_c), EC 4.1.1.20
   H+ + meso-2,6-Diaminopimelate => L-Lysine + CO2  (cytosol)
   Genes: caer:CSV91_01285 or boa:Bovatus_01408 or boa:Bovatus_01125

14. N6-(L-1,3-Dicarboxypropyl)-L-Lysine:Nad+ Oxidoreductase (L-Lysine-Forming) (rxn00510_c), EC 1.5.1.7
   Saccharopine + H2O + NAD <=> NADH + 2-Oxoglutarate + L-Lysine + H+  (cytosol)
   Genes: boa:Bovatus_04800

15. N6-Acetyl-LL-2,6-diaminoheptanedioate amidohydrolase (rxn01972_c), EC 3.5.1.47
   N-acetyl-LL-2,6-diaminopimelate + H2O <=> LL-2,6-Diaminopimelate + Acetate  (cytosol)

Genes: boa:Bovatus_02055, ctm:Cabther_A1999, boa:Bovatus_02363, scd:Spica_0930, cst:CLOST_1932, boa:Bovatus_03587, ptb:DER53_09225, mmc:Mmcs_4665, dsf:UWK_01734, net:Neut_0908, hmo:HM1_1592, boa:Bovatus_03769, caer:CSV91_01285, boa:Bovatus_01408, boa:Bovatus_01125, boa:Bovatus_04052, boa:Bovatus_01201, sda:GGS_0373, paek:D3873_03995, fre:Franean1_5884, ppm:PPSC2_17475, boa:Bovatus_03433, boa:Bovatus_03873, boa:Bovatus_01200, boa:Bovatus_04800